1-Acyl-sn-glycero-3-phosphoglycerol (N-C16:0) metabolism (SMP0677502)

Organism: Vibrio fischeri
Category: Metabolite Pathway / Metabolic
Propagated by homology from SMP0653502

Summary:
The metabolism of 1-Acyl-sn-glycero-3-phosphoethanolamine compounds represents a tightly coordinated sequence of biosynthetic and degradative processes that connect lipid metabolism with central carbon pathways such as glycolysis. The pathway typically begins with the formation of glycerol 3-phosphate, generated through the NADPH-dependent reduction of dihydroxyacetone phosphate (DHAP) by glycerol-3-phosphate dehydrogenase, linking the lipid pathway to glycolytic intermediates. This glycerol 3-phosphate then serves as a foundational scaffold for phospholipid biosynthesis. In the first acylation step, glycerol-3-phosphate acyltransferase transfers an acyl group from a corresponding acyl-CoA (such as lauroyl-, myristoyl-, or palmitoyl-CoA) to the sn-1 position, producing a lysophosphatidic acid (LysoPA) species. A second acyl chain, typically unsaturated, is added at the sn-2 position by 1-acylglycerol-3-phosphate O-acyltransferase, forming a fully acylated phosphatidic acid (PA). This PA is then activated by CDP-diglyceride synthetase using cytidine triphosphate (CTP) to yield CDP-diacylglycerol (CDP-DG), a key intermediate in the biosynthesis of phospholipids. Through the action of phosphatidylserine synthase, L-serine is incorporated to form phosphatidylserine (PS), which is subsequently decarboxylated by phosphatidylserine decarboxylase to produce phosphatidylethanolamine (PE). This PE can then undergo N-acylation of its ethanolamine headgroup, catalyzed by phospholipase A1, which transfers an additional acyl group (often saturated) from an acyl-CoA to form 1-Acyl-sn-glycero-3-phosphoethanolamine (N-acyl-PE). At this point, the N-acyl-PE molecule may function as a membrane-associated signaling or structural lipid. However, it can also be routed back into central metabolism. Glycerophosphoryl diester phosphodiesterase hydrolyzes the compound to yield 1-acyl-sn-glycerol 3-phosphate, ethanolamine, and a proton. The liberated ethanolamine is further catabolized by ethanolamine ammonia-lyase, which converts it into acetaldehyde and ammonia. Acetaldehyde is then oxidized by acetaldehyde dehydrogenase in the presence of NAD⁺ and Coenzyme A to form acetyl-CoA, a core metabolic intermediate that feeds directly into the TCA cycle or glycolysis via the acetyl-CoA.